Organism: Escherichia coli
Category: Metabolite Pathway / Metabolic

Description:
Phospholipids are membrane components in E. coli. The major phospholipids of E. coli are phosphatidylethanolamine, phosphatidylglycerol, and cardiolipin. All phospholipids contain sn-glycerol-3-phosphate esterified with fatty acids at the sn-1 and sn-2 positions. The reaction starts from a glycerone phosphate (dihydroxyacetone phosphate) produced in glycolysis. The glycerone phosphate is transformed into an sn-glycerol 3-phosphate (glycerol 3 phosphate) by NADPH-driven glycerol-3-phosphate dehydrogenase. sn-Glycerol 3-phosphate is transformed to a 1-acyl-sn-glycerol 3-phosphate (lysophosphatidic acid). This can be achieved by an sn-glycerol-3-phosphate acyltransferase that interacts either with a long-chain acyl-CoA or with an acyl-[acp]. The 1-acyl-sn-glycerol 3-phosphate is transformed into a 1,2-diacyl-sn-glycerol 3-phosphate (phosphatidic acid) through a 1-acylglycerol-3-phosphate O-acyltransferase. This compound is then converted into a CPD-diacylglycerol through a CTP phosphatidate cytididyltransferase. CPD-diacylglycerol can be transformed either into an L-1-phosphatidylserine or an L-1-phosphatidylglycerol-phosphate through a phosphatidylserine synthase or a phosphatidylglycerophosphate synthase, respectively. The L-1-phosphatidylserine transforms into L-1-phosphatidylethanolamine through a phosphatidylserine decarboxylase. On the other hand, L-1-phosphatidylglycerol-phosphate gets transformed into an L-1-phosphatidyl-glycerol through a phosphatidylglycerophosphatase. These 2 products combine to produce a cardiolipin and an ethanolamine. The L-1 phosphatidyl-glycerol can also interact with cardiolipin synthase resulting in a glycerol and a cardiolipin.

Reactions:
1. Dihydroxyacetone phosphate + Hydrogen Ion + NADPH => NADP + Glycerol 3-phosphate; catalyst: glycerol-3-phosphate dehydrogenase (aerobic) (gpsA); EC 1.1.1.94
2. Acyl carrier protein (acpP) + Glycerol 3-phosphate => Acyl carrier protein (acpP) + LPA(18:1(9Z)/0:0); catalyst: Glycerol-3-phosphate acyltransferase (plsB)
3. LPA(18:1(9Z)/0:0) + Stearoyl-CoA => Coenzyme A + DG(19:1(9Z)/18:1(9Z)/0:0); catalyst: 1-acyl-sn-glycerol-3-phosphate acyltransferase (plsC)
4. Cytidine triphosphate + Hydrogen Ion + DG(19:1(9Z)/18:1(9Z)/0:0) => CDP-DG(19:1(9Z)/18:1(9Z)) + Pyrophosphate; catalyst: Phosphatidate cytidylyltransferase (cdsA)
5. CDP-DG(19:1(9Z)/18:1(9Z)) + Glycerol 3-phosphate => Cytidine monophosphate + Hydrogen Ion + PGP(18:1(9Z)/18:1(9Z)); catalyst: CDP-diacylglycerol--glycerol-3-phosphate 3-phosphatidyltransferase (pgsA)
6. CDP-DG(19:1(9Z)/18:1(9Z)) + L-Serine => Cytidine monophosphate + Hydrogen Ion + PS(19:iso/18:1(9Z)); catalyst: CDP-diacylglycerol--serine O-phosphatidyltransferase (pssA)
7. Acyl carrier protein (acpP) + LPA(18:1(9Z)/0:0) => Acyl carrier protein (acpP) + DG(19:1(9Z)/18:1(9Z)/0:0); catalyst: 1-acyl-sn-glycerol-3-phosphate acyltransferase (plsC)
8. Octadecenoyl-CoA (N-C18:1CoA) + Glycerol 3-phosphate => Coenzyme A + LPA(18:1(9Z)/0:0); catalyst: Glycerol-3-phosphate acyltransferase (plsB)
9. Hydrogen Ion + PS(16:0/19:iso) => PE(16:0/19:0cycw8c) + Carbon dioxide; catalyst: Phosphatidylserine decarboxylase proenzyme (psd)
10. PE(16:0/19:0cycw8c) + PG(19:0cycv8c/14:0(3-OH)) => CL(19:0cycv8c/16:0/19:0cycv8c/14:0) + Ethanolamine; catalyst: cardiolipin synthase c (clsC)

Linked pathways:
glycolysis and pyruvate dehydrogenase (SMP00807)

Proteins:
1-acyl-sn-glycerol-3-phosphate acyltransferase (plsC, P26647); Glycerol-3-phosphate dehydrogenase [NAD(P)+] (gpsA, P0A6S7); CDP-diacylglycerol--serine O-phosphatidyltransferase (pssA, P23830); Acyl carrier protein (acpP, P0A6A8); Glycerol-3-phosphate acyltransferase (plsB, P0A7A7); CDP-diacylglycerol--glycerol-3-phosphate 3-phosphatidyltransferase (pgsA, P0ABF8); cardiolipin synthase c (clsC, P75919); Phosphatidate cytidylyltransferase (cdsA, P0ABG1); Phosphatidylserine decarboxylase proenzyme (psd, P0A8K1)

Metabolites:
CDP-DG(19:1(9Z)/18:1(9Z)); CL(19:0cycv8c/16:0/19:0cycv8c/14:0); Carbon dioxide; Coenzyme A; Cytidine monophosphate; Cytidine triphosphate; DG(19:1(9Z)/18:1(9Z)/0:0); Dihydroxyacetone phosphate; Ethanolamine; Glycerol 3-phosphate; Hydrogen Ion; L-Serine; LPA(18:1(9Z)/0:0); NADP; NADPH; Octadecenoyl-CoA (N-C18:1CoA); PE(16:0/19:0cycw8c); PG(19:0cycv8c/14:0(3-OH)); PGP(18:1(9Z)/18:1(9Z)); PS(16:0/19:iso); PS(19:iso/18:1(9Z)); Pyrophosphate; Stearoyl-CoA

References:
PMID 26443744, PMID 8041620, PMID 9278503, PMID 16738553, PMID 10074094, PMID 6251087, PMID 6997313, PMID 1557036, PMID 2995358, PMID 2002065, PMID 9205837, PMID 3042771, PMID 7610040, PMID 3003065, PMID 8195097, PMID 9097040, PMID 2846511, PMID 8940025

Pathway: Phospholipid Biosynthesis CL(19:0cycw7/16:0/19:0cycw7/14:0) (SMP0001356, PW001340)